One subsystem of KBase model GCF_000021485.1, a genome-scale metabolic model of Acidithiobacillus ferrooxidans ATCC 23270: 9 reactions and 5 genes.
The model file names no subsystems; reactions are grouped by the subsystem or pathway that their identifiers have in BiGG, VMH, KEGG or MetaCyc, so a group may be only a fragment of its pathway.

- D-Ribulose5-phosphate => Formate + H+ + 3-4-dihydroxy-2-butanone4-phosphate in the cytosol. D-ribulose 5-phosphate formate-lyase (L-3,4-dihydroxybutan-2-one 4-phosphate-forming) (EC 4.1.99.12), encoded by ribB and ribB.
- 4--1-D-Ribitylamino-5-aminouracil + 3-4-dihydroxy-2-butanone4-phosphate <=> 2 H2O + Phosphate + H+ + 6-7-Dimethyl-8--1-D-ribityllumazine in the cytosol. 5-amino-6-(D-ribitylamino)uracil butanedionetransferase (EC 2.5.1.78), encoded by ribH.
- H+ + 2 6-7-Dimethyl-8--1-D-ribityllumazine => Riboflavin + 4--1-D-Ribitylamino-5-aminouracil in the cytosol. 6,7-Dimethyl-8-(1-D-ribityl)lumazine:6,7-dimethyl-8-(1-D-ribityl)lumazine 2,3-butanediyltransferase (EC 2.5.1.9), encoded by AFE_RS01410.
- ATP + Riboflavin <=> ADP + FMN + H+ in the cytosol. ATP:riboflavin 5'-phosphotransferase (EC 2.7.1.26), encoded by AFE_RS02620.
- ATP + FMN => PPi + FAD in the cytosol. ATP:FMN adenylyltransferase (EC 2.7.7.2), encoded by AFE_RS02620.
- 3 H2O + GTP => PPi + Formate + 3 H+ + 2,5-Diamino-6-(5'-phosphoribosylamino)-4-pyrimidineone in the cytosol. GTP 7,8-8,9-dihydrolase (diphosphate-forming) (EC 3.5.4.25), encoded by ribB.
- H2O + H+ + 2,5-Diamino-6-(5'-phosphoribosylamino)-4-pyrimidineone => NH3 + 5-Amino-6--5-phosphoribosylaminouracil in the cytosol. 2,5-Diamino-6-hydroxy-4-(5-phosphoribosylamino)-pyrimidine 2-aminohydrolase (EC 3.5.4.26), encoded by ribD.
- NADP + 5-Amino-6--5-phosphoribitylaminouracil <=> NADPH + H+ + 5-Amino-6--5-phosphoribosylaminouracil in the cytosol. 5-amino-6-(5-phosphoribitylamino)uracil:NADP+ 1'-oxidoreductase (EC 1.1.1.193), encoded by ribD.
- H2O + 5-Amino-6--5-phosphoribitylaminouracil => Phosphate + 4--1-D-Ribitylamino-5-aminouracil in the cytosol. pyrimidine phosphatase (EC 3.1.3.-, 3.1.3.104), no gene assigned.

Subsystem: Riboflavin metabolism